AGORA2 Escherichia coli PA35: Propanoate metabolism
Organism: Escherichia coli PA35
11 reactions and 12 genes.

1. Acetoacetyl Coenzyme A:Acetate Coa-Transferase, EC 6.2.1.16
   Acetoacetate + ATP + Coenzyme A => Acetoacetyl-CoA + AMP + Diphosphate  (cytosol)
   Genes: unknown gene and BC24_RS12525
   Rhea 16120; KEGG R01357; MetaNetX MNXR95136

2. Methylmalonyl-CoA mutase, EC 5.4.99.2
   Succinyl-CoA <=> (R)-methylmalonyl-CoA(5-)  (cytosol)
   Genes: BC24_RS00090
   MetaNetX MNXR3604

3. 2-Oxobutanoate formate lyase, EC 2.3.1.54
   2-Oxobutanoate + Coenzyme A => Formate + Propanoyl-CoA  (cytosol)
   Genes: (BC24_RS01550 or BC24_RS05630) or BC24_RS05630
   MetaNetX MNXR3938

4. 2-Methylcitrate Synthase, EC 2.3.3.5
   Water + Oxaloacetate + Propanoyl-CoA => 2-methylcitrate(3-) + Coenzyme A + proton  (cytosol)
   Genes: BC24_RS20760
   Rhea 23783; KEGG R00931; MetaNetX MNXR101417

5. 2-methylcitrate dehydratase, EC 4.2.1.79
   2-methylcitrate(3-) => (Z)-but-2-ene-1,2,3-tricarboxylate + Water  (cytosol)
   Genes: BC24_RS20755
   MetaNetX MNXR33677

6. 2-methylisocitrate dehydratase, EC 4.2.1.99
   (Z)-but-2-ene-1,2,3-tricarboxylate + Water => (2S,3R)-3-hydroxybutane-1,2,3-tricarboxylate  (cytosol)

7. methylisocitrate lyase, EC 4.1.3.30
   (2S,3R)-3-hydroxybutane-1,2,3-tricarboxylate <=> Pyruvate + Succinate  (cytosol)
   Genes: BC24_RS20765
   MetaNetX MNXR3442

8. Phosphate acetyltransferase, EC 2.3.1.8
   hydrogenphosphate + Propanoyl-CoA => Coenzyme A + Propanoyl phosphate  (cytosol)
   Genes: BC24_RS09815
   MetaNetX MNXR4501

9. Propionate kinase, EC 2.7.2.1
   ADP + Propanoyl phosphate <=> ATP + Propionate  (cytosol)
   Genes: (BC24_RS09820 or BC24_RS05625) or BC24_RS05625
   MetaNetX MNXR4375

10. Acetate Coenzyme A Ligase (ADP-Forming), EC 6.2.1.13
   ATP + Coenzyme A + Propionate => ADP + hydrogenphosphate + Propanoyl-CoA  (cytosol)
   Genes: BC24_RS20750 and BC24_RS00700
   MetaNetX MNXR95221

11. Acetyl Coenzyme A Synthase (Propionate), EC 6.2.1.17
   ATP + Coenzyme A + Propionate => AMP + Propanoyl-CoA + Diphosphate  (cytosol)
   Genes: BC24_RS20750
   MetaNetX MNXR95222